One subsystem of lgmodiMM904_NADcorrected_1127_MTHFDi (tlawrence3/Tasmanian-Devil), a genome-scale metabolic model of Saccharomyces cerevisiae S288C: 8 reactions and 9 genes.
The model file names no subsystems; reactions are grouped by the subsystem or pathway that their identifiers have in BiGG, VMH, KEGG or MetaCyc, so a group may be only a fragment of its pathway.

1. Oleoyl CoA desaturase  n C181CoA   n C182CoA
   H + Nicotinamide adenine dinucleotide phosphate reduced + O2 + Octadecenoyl CoA n C181CoA => 2 H2O + NADP+ + Octadecynoyl CoA n C182CoA  (cytosol)

2. Fatty acid  CoA ligase  octadecynoate
   ATP + Coenzyme_A + octadecadienoate n C182 <=> AMP + Octadecynoyl CoA n C182CoA + Diphosphate  (cytosol)
   Genes: FAA1 [YOR317W] or FAA4 [YMR246W] or FAA3 [YIL009W]

3. Acetyl CoA ACP transacylase, EC 2.3.1.-, 2.3.1.179, 2.3.1.180
   acyl carrier protein + Acetyl_CoA <=> Acetyl_ACP + Coenzyme_A  (mitochondrion)
   Genes: ACP1 [YKL192C] and CEM1 [YER061C] and HTD2 [YHR067W] and MCT1 [YOR221C] and ETR1 [YBR026C] and OAR1 [YKL055C]

4. Fatty acyl ACP synthase  n C80ACP   mitochondrial  lumped reaction
   Acetyl_ACP + 9 H + 3 Malonyl acyl carrier protein + 6 Nicotinamide adenine dinucleotide phosphate reduced => 3 acyl carrier protein + 3 CO2 + 3 H2O + 6 NADP+ + Octanoyl ACP n C80ACP  (mitochondrion)
   Genes: ACP1 [YKL192C] and CEM1 [YER061C] and HTD2 [YHR067W] and MCT1 [YOR221C] and ETR1 [YBR026C] and OAR1 [YKL055C]

5. Fatty acyl ACP synthase  n C100ACP   mitochondrial
   3 H + Malonyl acyl carrier protein + 2 Nicotinamide adenine dinucleotide phosphate reduced + Octanoyl ACP n C80ACP => acyl carrier protein + CO2 + Decanoyl ACP n C100ACP + H2O + 2 NADP+  (mitochondrion)
   Genes: ACP1 [YKL192C] and CEM1 [YER061C] and HTD2 [YHR067W] and MCT1 [YOR221C] and ETR1 [YBR026C] and OAR1 [YKL055C]

6. Fatty acyl ACP synthase  n C120ACP   mitochondrial
   Decanoyl ACP n C100ACP + 3 H + Malonyl acyl carrier protein + 2 Nicotinamide adenine dinucleotide phosphate reduced => acyl carrier protein + CO2 + Dodecanoyl ACP n C120ACP + H2O + 2 NADP+  (mitochondrion)
   Genes: ACP1 [YKL192C] and CEM1 [YER061C] and HTD2 [YHR067W] and MCT1 [YOR221C] and ETR1 [YBR026C] and OAR1 [YKL055C]

7. Fatty acyl ACP synthase  n C140ACP   mitochondrial
   Dodecanoyl ACP n C120ACP + 3 H + Malonyl acyl carrier protein + 2 Nicotinamide adenine dinucleotide phosphate reduced => acyl carrier protein + CO2 + H2O + Myristoyl ACP n C140ACP + 2 NADP+  (mitochondrion)
   Genes: ACP1 [YKL192C] and CEM1 [YER061C] and HTD2 [YHR067W] and MCT1 [YOR221C] and ETR1 [YBR026C] and OAR1 [YKL055C]

8. Fatty acyl ACP synthase  n C160ACP   mitochondrial
   3 H + Malonyl acyl carrier protein + Myristoyl ACP n C140ACP + 2 Nicotinamide adenine dinucleotide phosphate reduced => acyl carrier protein + CO2 + H2O + 2 NADP+ + Palmitoyl ACP n C160ACP  (mitochondrion)
   Genes: ACP1 [YKL192C] and CEM1 [YER061C] and HTD2 [YHR067W] and MCT1 [YOR221C] and ETR1 [YBR026C] and OAR1 [YKL055C]

Genes: ACP1, CEM1, HTD2, MCT1, ETR1, OAR1, FAA1, FAA4, FAA3

Subsystem: Fatty acid biosynthesis